blankName (saracardoso/Metabolic_Models): Porphyrin metabolism
Organism: Homo sapiens
18 reactions and 18 genes.

- 2-amino-3-oxoadipate + H+ -> 5-aminolevulinate + CO2 in the mitochondria. MAR04657 (EC 2.3.1.37), encoded by ALAS1 or ALAS2 or CPNE7. PMID 7592562. KEGG R02270.
- 2 5-aminolevulinate -> H+ + 2 H2O + porphobilinogen in the cytosol. MAR04744 (EC 4.2.1.24), encoded by ALAD. PMID 15144063, 2394940. Rhea 24065, 24064; KEGG R00036; MetaNetX MNXR103095.
- H2O + 4 porphobilinogen -> 4 H+ + hydroxymethylbilane + 4 NH3 in the cytosol. MAR04746 (EC 2.5.1.61), encoded by HMBS. PMID 1418238. Rhea 13186, 13185; KEGG R00084; MetaNetX MNXR100658.
- hydroxymethylbilane -> H2O + uroporphyrinogen III in the cytosol. MAR04748 (EC 4.2.1.75), encoded by UROS. PMID 3138984, 6466301, 7092213. Rhea 18966, 18965; KEGG R03165; MetaNetX MNXR105139. Closed in the default model.
- 4 H+ + uroporphyrinogen III -> 4 CO2 + coproporphyrinogen III in the cytosol. MAR04750 (EC 4.1.1.37), encoded by UROD. Rhea 19866, 19865; KEGG R03197; MetaNetX MNXR105140.
- coproporphyrinogen III + 2 H+ + O2 -> 2 CO2 + 2 H2O + protoporphyrinogen IX in the cytosol. MAR04752 (EC 1.3.3.3), encoded by CPOX. PMID 11248690, 16176984, 16239244. Rhea 18258, 18257; KEGG R03220; MetaNetX MNXR96880.
- 3 O2 + protoporphyrinogen IX -> 3 H2O2 + protoporphyrin in the cytosol. MAR04757 (EC 1.3.3.4), encoded by PPOX. KEGG R03222; MetaNetX MNXR103128.
- coproporphyrin III + 6 H+ <-> coproporphyrinogen III in the cytosol. MAR04770, no gene assigned. PMID 11281297.
- 6 H+ + uroporphyrin I <-> uroporphyrinogen III in the cytosol. MAR04769, no gene assigned. PMID 11281297.
- H2O + uroporphyrinogen I <-> hydroxymethylbilane in the cytosol. MAR04771, no gene assigned. KEGG R03166; MetaNetX MNXR105136.
- 3 O2 + protoporphyrinogen IX -> 3 H2O2 + protoporphyrin in the mitochondria. MAR04755 (EC 1.3.3.4), encoded by PPOX. PMID 14535846, 16621625, 9578577. KEGG R03222; MetaNetX MNXR103128, MNXR103132.
- Fe2+ [mitochondria] + protoporphyrin [mitochondria] -> 2 H+ [cytosol] + heme [mitochondria]. MAR04758 (EC 4.99.1.1), encoded by FECH. PMID 11175906, 11215517, 11853551, 11947230, 1624416, 182145, 2310748, 3196293, 3702737, 406931, 6425295, 7309736, 8818224, 9712849, 9808757. Rhea 22586, 22584; KEGG R00310; MetaNetX MNXR99471.
- biliverdin + H+ + NADH -> bilirubin + NAD+ in the cytosol. MAR04764 (EC 1.3.1.24), encoded by BLVRB or BLVRA. KEGG R02391; MetaNetX MNXR96260.
- 4 H+ + uroporphyrinogen I -> 4 CO2 + coproporphyrinogen I in the cytosol. MAR04772 (EC 4.1.1.37), encoded by UROD. PMID 17360334. Rhea 31240, 31239; KEGG R04972; MetaNetX MNXR105141, MNXR105381.
- coproporphyrin I + 6 H+ <-> coproporphyrinogen I in the cytosol. MAR04773, no gene assigned. PMID 11281297. MetaNetX MNXR103784.
- biliverdin + H+ + NADPH -> bilirubin + NADP+ in the cytosol. MAR08634 (EC 1.5.1.30, 1.3.1.24), encoded by BLVRB or BLVRA. KEGG R02393; MetaNetX MNXR96259.
- 4 Fe2+ + 4 H+ + O2 -> 4 Fe3+ + 2 H2O in the extracellular. MAR03991 (EC 1.16.3.1), encoded by CP or HPS3 or FXN or FTH1 or FTMT. PMID 16405854, 2154449, 9162052, 9722559. KEGG R00078; MetaNetX MNXR99561.
- ascorbate + 2 Fe3+ -> dehydroascorbic acid + 2 Fe2+ + 2 H+ in the extracellular. MAR06395 (EC 1.-.-.-), encoded by CYBRD1. MetaNetX MNXR99523. Closed in the default model.

Genes: CP, HPS3, FXN, FTH1, FTMT, ALAS1, ALAS2, CPNE7, ALAD, HMBS, UROS, UROD, CPOX, PPOX, FECH, BLVRB, BLVRA, CYBRD1